# Triacylglycerol Metabolism TG(14:0/15:0/26:0) (SMP0006995, PW007853)

Organism: Saccharomyces cerevisiae
Category: Metabolic

## Description
A triglyceride (TG, triacylglycerol, TAG, or triacylglyceride) is an ester derived from glycerol and three fatty acids. The biosynthesis of triacylglycerol is localized to the endoplasmic reticulum membrane and starts with glycerol 3-phosphate reacting with acyl-CoA through a glycerol-3-phosphate O-acyltransferase resulting in the release of lysophosphatidic acid (LPA). This, in turn, reacts with an acyl-CoA through a lipase complex resulting in the release of CoA and phosphatidic acid. Phosphatidic acid reacts with water through a phosphatidic acid phosphohydrolase 1 resulting in the release of a phosphate and a diacylglycerol. This reaction can be reversed through a CTP-dependent diacylglycerol kinase. The diacylglycerol reacts in the endoplasmic reticulum with an acyl-CoA through a diacylglycerol O-acyltransferase resulting in the release of coenzyme A and a triacylglycerol. Triacylglycerol metabolism begins with a reaction with water through lipase resulting in the release of a fatty acid, hydrogen ion, and a diacylglycerol. Diacylglycerol then reacts with a lipase 3 resulting in the release of a fatty acid and a monoacylglycerol. Monoacylglycerol reacts with monoglyceride lipase resulting in the release of a fatty acid in glycerol.

## Reactions and transport
1. long-chain fatty acyl-CoA + Glycerol 3-phosphate => Coenzyme A + LPA(14:0/0:0); catalysed by Glycerol-3-phosphate O-acyltransferase (GPT2, SCT1); EC 2.3.1.15,2.3.1.42
2. long-chain fatty acyl-CoA + LPA(14:0/0:0) => Coenzyme A + PA(14:0/15:0); catalysed by oleoyl-CoA: lysophosphatidate acyltransferase (LOA1, ALE1, TGL4, SLC1, TGL5); EC 2.3.1.23,2.3.1.51
3. Water + PA(14:0/15:0) => DG(14:0/26:0/0:0) + Phosphate; catalysed by Phosphatidic acid phosphohydrolase 1 (PAH1); EC 3.1.3.4
4. long-chain fatty acyl-CoA + DG(14:0/26:0/0:0) => Coenzyme A + TG(14:0/15:0/26:0); catalysed by Diacylglycerol O-acyltransferase 1 (DGA1); EC 2.3.1.20,2.3.1.22
5. TG(14:0/15:0/26:0) + Water => Hydrogen Ion + DG(14:0/26:0/0:0) + Fatty Acid; catalysed by triacylglycerol lipase complex (TGL3, TGL4, TGL5, TGL1, TGL2); EC 3.1.1.13
6. Water + DG(14:0/26:0/0:0) => Palmitic acid + MG(15:0/0:0/0:0) + Hydrogen Ion; catalysed by Lipase 3 (TGL3); EC 3.1.1.3
7. MG(15:0/0:0/0:0) + DG(14:0/26:0/0:0) => TG(14:0/15:0/26:0)
8. Water + MG(15:0/0:0/0:0) => Glycerol + Palmitic acid + Hydrogen Ion; catalysed by Monoglyceride lipase (YJU3); EC 3.1.1.23
9. Cytidine triphosphate + DG(14:0/26:0/0:0) => CDP + PA(14:0/15:0) + Hydrogen Ion; catalysed by CTP-dependent diacylglycerol kinase 1 (DGK1); EC 2.7.1.174
10. long-chain fatty acyl-CoA + Glycerol 3-phosphate => Coenzyme A + LPA(14:0/0:0); catalysed by glycerol-3-phosphate O-acyltransferase / dihydroxyacetone phosphate acyltransferase (GPT2); EC 2.3.1.15,2.3.1.42

## Proteins
Lipase 3 (TGL3, P40308); Lipase 2 (TGL2, P54857); Lipase 5 (TGL5, Q12043); Lipase 4 (TGL4, P36165); Diacylglycerol O-acyltransferase 1 (DGA1, Q08650); Sterol esterase TGL1 (TGL1, P34163); Monoglyceride lipase (YJU3, P28321); Glycerol-3-phosphate O-acyltransferase 2 (GPT2, P36148); Glycerol-3-phosphate O-acyltransferase 1 (SCT1, P32784); acyl-CoA:lyso-phospholipid acyltransferase (ALE1, Q08548); Probable 1-acyl-sn-glycerol-3-phosphate acyltransferase (SLC1, P33333); Lysophosphatidic acid:oleoyl-CoA acyltransferase 1 (LOA1, Q06508); glycerol-3-phosphate O-acyltransferase / dihydroxyacetone phosphate acyltransferase (GPT2, P36148); CTP-dependent diacylglycerol kinase 1 (DGK1, Q12382); Phosphatidic acid phosphohydrolase 1 (PAH1, P32567)

## Metabolites
CDP; Coenzyme A; Cytidine triphosphate; DG(14:0/26:0/0:0); Fatty Acid; Glycerol; Glycerol 3-phosphate; Hydrogen Ion; LPA(14:0/0:0); MG(15:0/0:0/0:0); PA(14:0/15:0); Palmitic acid; Phosphate; TG(14:0/15:0/26:0); Water; long-chain fatty acyl-CoA

## References
PMID 10515935, PMID 16916618, PMID 16267052, PMID 22345606